EMBL GEMs unicellular cyanobacterium SU3: Pyruvate metabolism
Organism: unicellular cyanobacterium SU3
8 reactions and 6 genes.
The model file names no subsystems; reactions are grouped by the subsystem or pathway that their identifiers have in BiGG, VMH, KEGG or MetaCyc, so a group may be only a fragment of its pathway.

1. Acetate kinase, EC 2.7.2.15
   Acetate + ATP ⇌ Acetyl phosphate + ADP  (cytosol)
   Genes: WP_087593486.1

2. Phosphotransacetylase, EC 2.3.1.8
   Acetyl-CoA + Phosphate ⇌ Acetyl phosphate + CoA  (cytosol)
   Genes: WP_087593183.1

3. Acetyl-CoA synthetase, EC 6.2.1.1
   Acetate + ATP + CoA → Acetyl-CoA + AMP + Diphosphate  (cytosol)
   Genes: WP_087593441.1

4. Alcohol dehydrogenase (ethanol), EC 1.1.1.71
   Ethanol + NAD+ ⇌ Acetaldehyde + H+ + NADH  (cytosol)
   Genes: WP_087591012.1

5. Aldose reductase (acetol)
   Acetol + H+ + NADPH → (S)-Propane-1,2-diol + NADP+  (cytosol)

6. D-Lactaldehyde NAD+ oxidoreductase (glutathione-formylating)
   Reduced glutathione + D-Lactaldehyde + NAD+ ⇌ H+ + (R)-S-Lactoylglutathione + NADH  (cytosol)
   Genes: WP_087591012.1

7. D-lactate dehydrogenase, EC 1.1.1.28
   D-Lactate + NAD+ ⇌ H+ + NADH + Pyruvate  (cytosol)
   Genes: WP_087593674.1

8. Pyruvate decarboxylase, EC 4.1.1.1
   H+ + Pyruvate → Acetaldehyde + CO2  (cytosol)
   Genes: WP_087590679.1